Folate biosynthesis in an organism or community that the file does not name
Subsystem of bin5.fa_assembly.RAST.mdl (vicru93/Community-scale-metabolic-modelling-in-AD), a genome-scale metabolic model of an organism or community that the file does not name. It holds 5 reactions and 6 genes.
The model file names no subsystems; reactions are grouped by the subsystem or pathway that their identifiers have in BiGG, VMH, KEGG or MetaCyc, so a group may be only a fragment of its pathway.

1. 2-amino-4-hydroxy-6-hydroxymethyl-7,8-dihydropteridine-diphosphate:4-aminobenzoate 2-amino-4-hydroxydihydropteridine-6-methenyltransferase, EC 2.5.1.15
   ABEE + 2-Amino-4-hydroxy-6-hydroxymethyl-7-8-dihydropteridinediphosphate -> PPi + H+ + Dihydropteroate  (cytosol)
   Genes: bin5.fa_assembly.RAST.CDS.991_mRNA and bin5.fa_assembly.RAST.CDS.991

2. 2-amino-4-hydroxy-6-hydroxymethyl-7,8-dihydropteridine:4-aminobenzoate 2-amino-4-hydroxydihydropteridine-6-methenyltransferase, EC 2.5.1.15
   ABEE + 6-hydroxymethyl dihydropterin <-> H2O + Dihydropteroate  (cytosol)
   Genes: bin5.fa_assembly.RAST.CDS.991_mRNA and bin5.fa_assembly.RAST.CDS.991

3. 2,5-Diaminopyrimidine nucleoside triphosphate mutase, EC 3.5.4.16
   2,5-Diaminopyrimidine nucleoside triphosphate <-> 2,5-Diamino-6-(5'-triphosphoryl-3',4'-trihydroxy-2'-oxopentyl)- amino-4-oxopyrimidine  (cytosol)
   Genes: bin5.fa_assembly.RAST.CDS.2066_mRNA and bin5.fa_assembly.RAST.CDS.2066

4. 2-Amino-4-hydroxy-6-(erythro-1,2,3-trihydroxypropyl) dihydropteridine triphosphate hydrolase, EC 3.5.4.16
   2,5-Diamino-6-(5'-triphosphoryl-3',4'-trihydroxy-2'-oxopentyl)- amino-4-oxopyrimidine -> H2O + 7,8-Dihydroneopterin 3'-triphosphate  (cytosol)
   Genes: bin5.fa_assembly.RAST.CDS.857

5. 2-Amino-4-hydroxy-6-(erythro-1,2,3-trihydroxypropyl) dihydropteridine triphosphate phosphohydrolase (alkaline optimum), EC 3.1.3.1
   3 H2O + 7,8-Dihydroneopterin 3'-triphosphate -> 3 Phosphate + 3 H+ + Dihydroneopterin  (cytosol)
   Genes: bin5.fa_assembly.RAST.CDS.1336

Genes: bin5.fa_assembly.RAST.CDS.991_mRNA, bin5.fa_assembly.RAST.CDS.991, bin5.fa_assembly.RAST.CDS.857, bin5.fa_assembly.RAST.CDS.2066_mRNA, bin5.fa_assembly.RAST.CDS.2066, bin5.fa_assembly.RAST.CDS.1336